Tyrosine, Tryptophan, and Phenylalanine Metabolism in an organism or community that the file does not name
Subsystem of SRR9275018.asm1 (Gibbons-Lab/2021_microbiome_course_data), a genome-scale metabolic model of an organism or community that the file does not name. It holds 22 reactions and 24 genes.
The model file names no subsystems; reactions are grouped by the subsystem or pathway that their identifiers have in BiGG, VMH, KEGG or MetaCyc, so a group may be only a fragment of its pathway.

1. 3-deoxy-D-arabino-heptulosonate 7-phosphate synthetase, EC 2.5.1.54
   D-Erythrose 4-phosphate + H2O + Phosphoenolpyruvate -> 2-Dehydro-3-deoxy-D-arabino-heptonate 7-phosphate + Phosphate  (cytosol)
   Genes: k141_9_39 or k141_9_40
   Rhea 14717, 14718; KEGG R01826; MetaNetX MNXR97218

2. 3-dehydroquinate synthase, EC 4.2.3.4
   2-Dehydro-3-deoxy-D-arabino-heptonate 7-phosphate -> 3-Dehydroquinate + Phosphate  (cytosol)
   Genes: k141_52_58
   Rhea 21968, 21969; KEGG R03083; MetaNetX MNXR97447

3. 3-dehydroquinate dehydratase, irreversible, EC 4.2.1.10
   3-Dehydroquinate -> 3-Dehydroshikimate + H2O  (cytosol)
   Genes: k141_44_39 or k141_52_58 or k141_52_59
   Rhea 21096, 21097; KEGG R03084; MetaNetX MNXR97449

4. Shikimate dehydrogenase, EC 1.1.1.25, 1.1.1.282
   3-Dehydroshikimate + H+ + NADPH <-> NADP+ + Shikimate  (cytosol)
   Genes: k141_41_69 or k141_52_58
   Rhea 17737, 17738; KEGG R02413; MetaNetX MNXR104378

5. Shikimate kinase, EC 2.7.1.71
   ATP + Shikimate -> ADP + H+ + Shikimate 5-phosphate  (cytosol)
   Genes: k141_52_58
   Rhea 13121, 13122; KEGG R02412; MetaNetX MNXR104379

6. 3-phosphoshikimate 1-carboxyvinyltransferase, EC 2.5.1.19
   Phosphoenolpyruvate + Shikimate 5-phosphate <-> 5-O-(1-Carboxyvinyl)-3-phosphoshikimate + Phosphate  (cytosol)
   Genes: k141_39_15 or k141_52_58
   Rhea 21256, 21257; KEGG R03460; MetaNetX MNXR103226

7. Chorismate synthase, EC 4.2.3.5
   5-O-(1-Carboxyvinyl)-3-phosphoshikimate -> Chorismate + Phosphate  (cytosol)
   Genes: k141_52_57
   Rhea 21020, 21021; KEGG R01714; MetaNetX MNXR96709

8. Anthranilate synthase, EC 4.1.3.27
   Chorismate + L-Glutamine -> Anthranilate + L-Glutamate + H+ + Pyruvate  (cytosol)
   Genes: k141_2_175 or k141_41_53 or (k141_18_20 and k141_41_53) or (k141_2_175 and k141_41_53)
   Rhea 21732, 21733; KEGG R00986; MetaNetX MNXR95843

9. Anthranilate phosphoribosyltransferase, EC 2.4.2.18
   Anthranilate + 5-Phospho-alpha-D-ribose 1-diphosphate -> Diphosphate + N-(5-Phospho-D-ribosyl)anthranilate  (cytosol)
   Genes: k141_18_20 or k141_2_175 or k141_41_53
   Rhea 11768, 11769; KEGG R01073; MetaNetX MNXR95842

10. Phosphoribosylanthranilate isomerase (irreversible), EC 5.3.1.24
   N-(5-Phospho-D-ribosyl)anthranilate -> 1-(2-Carboxyphenylamino)-1-deoxy-D-ribulose 5-phosphate  (cytosol)
   Genes: k141_18_153
   Rhea 21540, 21541; KEGG R03509; MetaNetX MNXR103156

11. Indole-3-glycerol-phosphate synthase, EC 4.1.1.48
   1-(2-Carboxyphenylamino)-1-deoxy-D-ribulose 5-phosphate + H+ -> C'-(3-Indolyl)-glycerol 3-phosphate + CO2 + H2O  (cytosol)
   Genes: k141_2_175 or k141_41_122
   Rhea 23476, 23477; KEGG R03508; MetaNetX MNXR100814

12. Tryptophan synthase (indoleglycerol phosphate), EC 4.2.1.20
   C'-(3-Indolyl)-glycerol 3-phosphate + L-Serine -> Glyceraldehyde 3-phosphate + H2O + L-Tryptophan  (cytosol)
   Genes: k141_41_121 or k141_41_122 or (k141_41_121 and k141_41_122)
   Rhea 10532, 10533; KEGG R02722; MetaNetX MNXR104343

13. Tryptophan synthase (indoleglycerol phosphate), EC 4.1.2.8, 4.2.1.20
   C'-(3-Indolyl)-glycerol 3-phosphate -> Glyceraldehyde 3-phosphate + Indole  (cytosol)
   Genes: k141_41_121 or k141_41_122 or (k141_41_121 and k141_41_122)
   Rhea 14081, 14082; KEGG R02340; MetaNetX MNXR99889

14. Tryptophan synthase (indole), EC 4.2.1.122, 4.2.1.20
   Indole + L-Serine -> H2O + L-Tryptophan  (cytosol)
   Genes: k141_41_122 or (k141_41_121 and k141_41_122)
   Rhea 26434, 26435; KEGG R00674; MetaNetX MNXR104946

15. Phenylalanine transaminase, EC 2.6.1.1, 2.6.1.5, 2.6.1.57, 2.6.1.9
   2-Oxoglutarate + L-Phenylalanine <-> L-Glutamate + Phenylpyruvate  (cytosol)
   Genes: k141_2_218 or k141_37_41 or k141_39_184 or k141_41_172 or k141_41_77 or k141_44_5
   Rhea 25152, 25153; KEGG R00694; MetaNetX MNXR126234

16. Tyrosine transaminase, EC 2.6.1.1, 2.6.1.5, 2.6.1.57, 2.6.1.9
   2-Oxoglutarate + L-Tyrosine <-> 3-(4-Hydroxyphenyl)pyruvate + L-Glutamate  (cytosol)
   Genes: k141_2_218 or k141_37_41 or k141_41_172 or k141_41_77 or k141_44_5
   Rhea 15093, 15094; KEGG R00734; MetaNetX MNXR105000

17. Tyrosine transaminase  irreversible, EC 2.6.1.1, 2.6.1.5, 2.6.1.57, 2.6.1.9
   3-(4-Hydroxyphenyl)pyruvate + L-Glutamate -> 2-Oxoglutarate + L-Tyrosine  (cytosol)
   Genes: k141_39_184 or k141_44_5
   Rhea 15093, 15094; KEGG R00734; MetaNetX MNXR105000

18. Chorismate mutase, EC 5.4.99.5
   Chorismate -> Prephenate  (cytosol)
   Genes: k141_32_26
   Rhea 13897, 13898; KEGG R01715; MetaNetX MNXR96708

19. Prephenate dehydrogenase, EC 1.3.1.12
   NAD+ + Prephenate -> 3-(4-Hydroxyphenyl)pyruvate + CO2 + NADH  (cytosol)
   Genes: k141_18_59 or k141_32_26
   Rhea 13869, 13870; KEGG R01728; MetaNetX MNXR103121

20. Prephenate dehydratase, EC 4.2.1.51, 4.2.1.91
   H+ + Prephenate -> CO2 + H2O + Phenylpyruvate  (cytosol)
   Genes: k141_18_60
   Rhea 21648, 21649; KEGG R01373; MetaNetX MNXR126086

21. Indole 3 pyruvate decarboxylase, EC 4.1.1.43, 4.1.1.74
   H+ + Indolepyruvate <-> CO2 + Indole 3 acetaldehyde  (cytosol)
   Rhea 18017, 18018; KEGG R01974; MetaNetX MNXR100837

22. Aldehyde dehydrogenase  indole 3 acetaldehyde  NADP, EC 1.2.1.5
   H2O + Indole 3 acetaldehyde + NADP+ -> 2 H+ + Indole 3 acetate + NADPH  (cytosol)
   Genes: k141_39_165
   MetaNetX MNXR95746